Pathway: Sulfur relay system - Zymomonas mobilis subsp. mobilis ATCC 29191
KEGG pathway zmb04122
Organism: Zymomonas mobilis subsp. mobilis ATCC 29191 (Prokaryotes > Bacteria > Alphaproteobacteria > Zymomonas)
Projected from a reference pathway through KEGG orthologs, so not all of it need apply to this organism.
Class: Genetic Information Processing > Folding, sorting and degradation

Ubiquitin and ubiquitin-like proteins (Ubls) are signalling messengers that control many cellular functions, such as cell proliferation, apoptosis, and DNA repair. It is suggested that Ub-protein modification evolved from prokaryotic sulfurtransfer systems. Molybdenum cofactor (Moco) and thiamin are sulfur-containing cofactors whose biosynthesis includes a key sulfur transfer step that uses unique sulfur carrier proteins, MoaD and ThiS. Ubiquitin, MoaD, and ThiS are all structurally related proteins whose C-termini are activated through adenylation by homologous E1-like enzymes. s2T biosynthesis may share similar chemistry with Moco and thiamin synthesis. In Saccharomyces cerevisiae, Urm1 and Uba4 function as part of a ubl protein conjugation system, though they have sequence homology to bacterial sulfur-transfer enzymes and the ability to function in sulfur transfer.

## Interactions and regulation (reference wiring, genes placed by orthology)
ZZ6_0288 [iscS]/ZZ6_0436 [iscS] activates ZZ6_0140 [moeB].

## Genes
ZZ6_0288: Cysteine desulfurase [K04487; EC 2.8.1.7]
ZZ6_0436: Cysteine desulfurase [K04487; EC 2.8.1.7]
ZZ6_0521: tRNA-specific 2-thiouridylase mnmA [K00566; EC 2.8.1.13]
ZZ6_0140: UBA/THIF-type NAD/FAD binding protein [K21029; EC 2.7.7.80]
